One subsystem of Path2Models BMID000000142337, a genome-scale metabolic model of Pectobacterium carotovorum subsp. carotovorum PCC21: 24 reactions and 25 genes.
The model assigns no subsystems; reactions are grouped by the KEGG pathway of their KEGG reaction, so a group may be only a fragment of its pathway. Arrows are two-way because the pipeline did not curate directions.

1. 10-Formyltetrahydrofolate:L-methionyl-tRNA N-formyltransferase, EC 2.1.2.9
   (6S)-5,6,7,8-tetrahydrofolate + N-formylmethionyl-tRNA(fMet) ⇌ 10-formyltetrahydrofolate(2-) + Met-tRNA(Met)  (intracellular)
   Genes: PCC21_037790

2. L-Methionine:tRNAMet ligase (AMP-forming), EC 6.1.1.10
   H(+) + diphosphate(3-) + AMP + Met-tRNA(Met) ⇌ ATP + L-methionine zwitterion + tRNA(Met)  (intracellular)
   Genes: PCC21_013190

3. L-Cysteine:tRNA(Cys) ligase (AMP-forming), EC 6.1.1.16
   H(+) + ATP + L-cysteine zwitterion + tRNA(Cys) ⇌ diphosphate(3-) + AMP + L-cysteinyl-tRNA(Cys)  (intracellular)
   Genes: PCC21_029710

4. L-glutamate:tRNA(Glu) ligase (AMP-forming), EC 6.1.1.17, 6.1.1.24
   ATP + L-glutamate + tRNA(Glu) ⇌ diphosphate(3-) + AMP + L-glutamyl-tRNA(Glu)  (intracellular)
   Genes: PCC21_031220

5. Glu-tRNA(Gln):L-glutamine amido-ligase(ADP-forming), EC 6.3.5.7
   H2O + ATP + L-glutamine zwitterion + L-glutamyl-tRNA(Glu) ⇌ 2 H(+) + ADP + L-glutamate + Gln-tRNA(Gln) + phosphate  (intracellular)
   Genes: PCC21_033180

6. L-Glutamine:tRNA(Gln) ligase (AMP-forming), EC 6.1.1.18
   H(+) + diphosphate(3-) + AMP + Gln-tRNA(Gln) ⇌ ATP + L-glutamine zwitterion + tRNA(Gln)  (intracellular)
   Genes: PCC21_012350

7. Asp-tRNA(Asn):L-glutamine amido-ligase (ADP-forming), EC 6.3.5.6
   H2O + ATP + L-glutamine zwitterion + L-aspartyl-tRNA(Asn) ⇌ 2 H(+) + ADP + L-glutamate + Asn-tRNA(Asn) + phosphate  (intracellular)
   Genes: PCC21_033180

8. L-Asparagine:tRNA(Asn) ligase (AMP-forming), EC 6.1.1.22
   H(+) + diphosphate(3-) + AMP + Asn-tRNA(Asn) ⇌ L-asparagine zwitterion + ATP + tRNA(Asn)  (intracellular)
   Genes: PCC21_017920

9. L-Isoleucine:tRNA(Ile) ligase (AMP-forming), EC 6.1.1.5
   H(+) + diphosphate(3-) + AMP + L-isoleucyl-tRNA(Ile) ⇌ L-isoleucine zwitterion + ATP + tRNA(Ile)  (intracellular)
   Genes: PCC21_036490

10. L-Histidine:tRNA(His) ligase (AMP-forming), EC 6.1.1.21
   H(+) + diphosphate(3-) + AMP + L-histidyl-tRNA(His) ⇌ L-histidine zwitterion + ATP + tRNA(His)  (intracellular)
   Genes: PCC21_030500

11. L-Phenylalanine:tRNA(Ala) ligase (AMP-forming), EC 6.1.1.20
   H(+) + diphosphate(3-) + AMP + L-phenylalanyl-tRNA(Phe) ⇌ ATP + tRNA(Phe) + L-phenylalanine  (intracellular)
   Genes: PCC21_019520 or PCC21_019530

12. L-Arginine:tRNA(Arg) ligase (AMP-forming), EC 6.1.1.19
   2 H(+) + diphosphate(3-) + AMP + Arg-tRNA(Arg) ⇌ ATP + L-argininium(1+) + tRNA(Arg)  (intracellular)
   Genes: PCC21_018140

13. glycine:tRNA(Gly) ligase (AMP-forming), EC 6.1.1.14
   H(+) + diphosphate(3-) + AMP + glycyl-tRNA(Gly) ⇌ glycine + ATP + tRNA(Gly)  (intracellular)
   Genes: PCC21_000740 or PCC21_000750

14. L-Aspartate:tRNA(Asp) ligase (AMP-forming), EC 6.1.1.12, 6.1.1.23
   ATP + L-aspartate(1-) + tRNA(Asp) ⇌ diphosphate(3-) + AMP + L-aspartyl-tRNA(Asn)  (intracellular)
   Genes: PCC21_018220

15. L-Serine:tRNA(Ser) ligase (AMP-forming), EC 6.1.1.11
   H(+) + diphosphate(3-) + AMP + L-seryl-tRNA(Ser) ⇌ ATP + L-serine + tRNA(Ser)  (intracellular)
   Genes: PCC21_017290

16. L-serine:tRNASec ligase (AMP-forming), EC 6.1.1.11
   H(+) + ATP + L-serine + tRNA(Sec) ⇌ diphosphate(3-) + AMP + L-seryl-tRNA(Sec)  (intracellular)
   Genes: PCC21_017290

17. L-Valine:tRNAVal ligase (AMP-forming), EC 6.1.1.9
   H(+) + diphosphate(3-) + AMP + L-valyl-tRNA(Val) ⇌ L-valine zwitterion + ATP + tRNA(Val)  (intracellular)
   Genes: PCC21_004000

18. L-Alanine:tRNA(Ala) ligase (AMP-forming), EC 6.1.1.7
   H(+) + diphosphate(3-) + AMP + Ala-tRNA(Ala) ⇌ ATP + L-alanine zwitterion + tRNA(Ala)  (intracellular)
   Genes: PCC21_032000

19. L-Lysine:tRNALys ligase (AMP-forming), EC 6.1.1.6
   H(+) + ATP + L-lysinium(1+) + MNXM95609 ⇌ diphosphate(3-) + AMP + L-lysyl-tRNA(Lys)  (intracellular)
   Genes: PCC21_006790 or PCC21_037450

20. L-Leucine:tRNA(Leu) ligase (AMP-forming), EC 6.1.1.4
   H(+) + diphosphate(3-) + AMP + Leu-tRNA(Leu) ⇌ L-leucine zwitterion + ATP + tRNA(Leu)  (intracellular)
   Genes: PCC21_012110

21. L-Threonine:tRNA(Thr) ligase (AMP-forming), EC 6.1.1.3
   H(+) + diphosphate(3-) + AMP + L-threonyl-tRNA(Thr) ⇌ L-threonine zwitterion + ATP + tRNA(Thr)  (intracellular)
   Genes: PCC21_019480

22. L-Tryptophan -tRNA(Trp) ligase (AMP-forming), EC 6.1.1.2
   H(+) + diphosphate(3-) + AMP + L-tryptophyl-tRNA(Trp) ⇌ ATP + tRNA(Trp) + L-tryptophan zwitterion  (intracellular)
   Genes: PCC21_038700

23. L-Tyrosine:tRNA(Tyr) ligase (AMP-forming), EC 6.1.1.1
   H(+) + diphosphate(3-) + AMP + L-tyrosyl-tRNA(Tyr) ⇌ ATP + L-tyrosine zwitterion + tRNA(Tyr)  (intracellular)
   Genes: PCC21_024840

24. L-proline:tRNA(Pro) ligase (AMP-forming), EC 6.1.1.15
   H(+) + diphosphate(3-) + AMP + L-prolyl-tRNA(Pro) ⇌ L-proline + ATP + tRNA(Pro)  (intracellular)
   Genes: PCC21_033470

Subsystem: Aminoacyl-tRNA biosynthesis